The Consensus Genome-Scale Metabolic Model of Yeast (SysBioChalmers/yeast-GEM): Purine metabolism
Organism: Saccharomyces cerevisiae S288C
97 reactions and 57 genes.

reaction | equation | compartment | EC | gene rule | PMID
r_0034: 3',5'-cyclic-nucleotide phosphodiesterase | 3',5'-cyclic dAMP + H2O => dAMP + H+ | cytoplasm | 3.1.4.53 | PDE2 | -
r_1614: 5'-nucleotidase (dAMP) | dAMP + H2O => 2'-deoxyadenosine + phosphate | cytoplasm | - | YGK1 or YBR242W | -
r_0328: deoxyadenosine deaminase | 2'-deoxyadenosine + H+ + H2O => 2'-deoxyinosine + ammonium | cytoplasm | 3.5.4.2 | AAH1 | -
r_1729: deoxyadenylate kinase | ATP + dAMP <=> ADP + dADP | cytoplasm | - | FAP7 | -
r_0529: guanylate kinase (GMP:dATP) | dATP + GMP <=> dADP + GDP | cytoplasm | 2.7.4.8 | GUK1 | -
r_0796: nucleoside diphosphate kinase | ATP + dADP => ADP + dATP | cytoplasm | 2.7.4.6 | YNK1 | -
r_1723: dATP deamination | dATP + H+ + H2O => ammonium + dITP | cytoplasm | - | - | -
r_0802: nucleoside diphosphate kinase | ATP + dIDP <=> ADP + dITP | cytoplasm | 2.7.4.6 | YNK1 | -
r_4266: Inosine triphosphate pyrophosphatase (ITPase) (Inosine triphosphatase) (EC 3.6.1.9) (Hydroxylaminopurine sensitivity protein 1) (Non-canonical purine NTP pyrophosphatase) (Non-standard purine NTP pyrophosphatase) (Nucleoside-triphosphate diphosphatase) (Nucleoside-triphosphate pyrophosphatase) (NTPase) | dATP + H2O => dAMP + diphosphate + H+ | cytoplasm | 3.6.1.9 | HAM1 | -
r_4335: Endopolyphosphatase (EC 3.6.1.10) (Deoxyadenosine triphosphate phosphohydrolase) (dATP phosphohydrolase) (EC 3.6.1.-) (Exopolyphosphatase) (EC 3.6.1.11) (Phosphate metabolism protein 5) | dATP + H2O => dADP + H+ + phosphate | cytoplasm | 3.6.1.10, 3.6.1.-, 3.6.1.11 | PPN1 | -
r_1725: dADP deamination | dADP + H+ + H2O => ammonium + dIDP | cytoplasm | - | - | -
r_0035: 3',5'-cyclic-nucleotide phosphodiesterase | 3',5'-cyclic IMP + H2O => H+ + IMP | cytoplasm | 3.1.4.53 | PDE2 | -
r_0077: 5'-nucleotidase (IMP) | H2O + IMP => inosine + phosphate | cytoplasm | 3.1.3.99 | ISN1 | 12735798
r_0951: inosine phosphorylase | inosine + phosphate <=> alpha-D-ribose 1-phosphate(2-) + hypoxanthine | cytoplasm | 2.4.2.1 | PNP1 | 23670538
r_0949: guanosine phosphorylase | guanosine + phosphate <=> alpha-D-ribose 1-phosphate(2-) + guanine | cytoplasm | 2.4.2.1 | PNP1 | 23670538
r_4749: adenosine phosphorylase | adenosine + phosphate <=> adenine + alpha-D-ribose 1-phosphate(2-) | cytoplasm | 2.4.2.1 | PNP1 | -
r_0138: adenine deaminase | adenine + H+ + H2O => ammonium + hypoxanthine | cytoplasm | 3.5.4.2 | AAH1 | -
r_0562: hypoxanthine phosphoribosyltransferase (Hypoxanthine) | hypoxanthine + PRPP => diphosphate + IMP | cytoplasm | 2.4.2.8 | HPT1 | -
r_0153: adenylosuccinate synthase | GTP + IMP + L-aspartate => adenylo-succinate + GDP + 2 H+ + phosphate | cytoplasm | 6.3.4.4 | ADE12 | -
r_0152: adenylosuccinate lyase | adenylo-succinate <=> AMP + fumarate | cytoplasm | 4.3.2.2 | ADE13 | -
r_0565: IMP dehydrogenase | H2O + IMP + NAD => H+ + NADH + xanthosine-5-phosphate | cytoplasm | 1.1.1.205 | IMD2 or IMD3 or IMD4 | 11003640
r_0514: GMP synthase | ATP + H2O + L-glutamine + xanthosine-5-phosphate => AMP + diphosphate + GMP + 2 H+ + L-glutamate | cytoplasm | 6.3.5.2 | GUA1 | -
r_0528: guanylate kinase | ATP + GMP => ADP + GDP | cytoplasm | 2.7.4.8 | GUK1 | -
r_1619: 5'-nucleotidase (GMP) | GMP + H2O => guanosine + phosphate | cytoplasm | - | PHM8 | 23670538
r_1821: guanosine kinase | ATP + guanosine => ADP + GMP + H+ | cytoplasm | - | - | -
r_1620: 5'-nucleotidase (XMP) | H2O + xanthosine-5-phosphate => phosphate + xanthosine | cytoplasm | - | - | -
r_0570: inosine monophosphate cyclohydrolase | phosphoribosyl-formamido-carboxamide <=> H2O + IMP | cytoplasm | 2.1.2.3, 3.5.4.10 | ADE16 or ADE17 | -
r_0139: adenine phosphoribosyltransferase | adenine + PRPP => AMP + diphosphate | cytoplasm | 2.4.2.7 | APT2 or APT1 | 9864350
r_0526: guanine deaminase | guanine + H+ + H2O => 9H-xanthine + ammonium | cytoplasm | 3.5.4.3 | GUD1 | 15565584
r_1091: xanthine phosphoribosyltransferase | 9H-xanthine + PRPP => diphosphate + xanthosine-5-phosphate | cytoplasm | 2.4.2.- | XPT1 | -
r_0527: guanine phosphoribosyltransferase | guanine + PRPP => diphosphate + GMP | cytoplasm | 2.4.2.8 | HPT1 | -
r_4758: deoxyguanosine phosphorylase | 2'-deoxyguanosine + phosphate <=> guanine + 2-deoxy-D-ribose 1-phosphate | cytoplasm | 2.4.2.1 | PNP1 | -
r_1850: insosine kinase | ATP + inosine => ADP + H+ + IMP | cytoplasm | - | - | -
r_0037: 3',5'-cyclic-nucleotide phosphodiesterase | 3',5'-cyclic CMP + H2O => CMP + H+ | cytoplasm | 3.1.4.53 | PDE2 | -
r_0143: adenosine monophosphate deaminase | AMP + H+ + H2O => ammonium + IMP | cytoplasm | 3.5.4.6 | AMD1 | -
r_0147: adenylate cyclase | ATP => 3',5'-cyclic AMP + diphosphate | cytoplasm | 4.6.1.1 | CYR1 | -
r_0033: 3',5'-cyclic-nucleotide phosphodiesterase | 3',5'-cyclic AMP + H2O => AMP + H+ | cytoplasm | 3.1.4.17, 3.1.4.53 | PDE1 or PDE2 | -
r_0148: adenylate kinase | AMP + ATP => 2 ADP | cytoplasm | 2.7.4.3 | FAP7 or ADK1 | -
r_0149: adenylate kinase | AMP + ATP => 2 ADP | mitochondrion | 2.7.4.10 | ADK2 | -
r_0150: adenylate kinase (GTP) | AMP + GTP <=> ADP + GDP | mitochondrion | 2.7.4.10 | ADK2 | -
r_0190: allantoinase, reaction | allantoin + H2O <=> allantoate + H+ | cytoplasm | 3.5.2.5 | DAL1 | 4604238
r_0189: allantoate amidinohydrolase | allantoate + H2O <=> urea + ureidoglycolic acid | cytoplasm | 3.5.3.4 | DAL2 | 4604238
r_1076: ureidoglycolate hydrolase | 2 H+ + H2O + ureidoglycolic acid => 2 ammonium + CO2 + glyoxylate | cytoplasm | 4.3.2.3 | DAL3 | 1776360
r_4765: ureidoglycolate hydrolase | ureidoglycolic acid => glyoxylate + urea | cytoplasm | 4.3.2.3 | DAL3 | -
r_0222: ATP adenylyltransferase | ADP + ATP + H+ => P(1),P(4)-bis(5'-adenosyl) tetraphosphate + phosphate | cytoplasm | 2.7.7.5, 2.7.7.53 | APA2 | -
r_0204: Ap4A hydrolase | H2O + P(1),P(4)-bis(5'-adenosyl) tetraphosphate <=> 2 ADP + 2 H+ | cytoplasm | 3.6.1.29 | HNT2 | -
r_0223: ATP adenylyltransferase | ADP + GTP + H+ => P1-(5'-adenosyl),P4-(5'-guanosyl) tetraphosphate + phosphate | cytoplasm | 2.7.7.53 | APA1 | -
r_0224: ATP adenylyltransferase | GDP + GTP + H+ => P(1),P(4)-bis(5'-guanosyl) tetraphosphate + phosphate | cytoplasm | 2.7.7.53 | APA1 | -
r_0788: nucleoside diphosphatase | ADP + H2O => AMP + H+ + phosphate | cytoplasm | 3.6.1.5 | YND1 | 10409709
r_0789: nucleoside diphosphatase | GDP + H2O => GMP + H+ + phosphate | cytoplasm | 3.6.1.5 | YND1 | 10409709
r_0800: nucleoside diphosphate kinase | ATP + GDP => ADP + GTP | cytoplasm | 2.7.4.6 | YNK1 | -
r_0804: nucleoside triphosphatase | GTP + H2O => GDP + H+ + phosphate | cytoplasm | 3.6.1.5 | FUN12 or DNM1 or YND1 | 10409709
r_0810: nucleoside-diphosphatase (GDP), Golgi | GDP + H2O => GMP + H+ + phosphate | Golgi | 3.6.1.42 | GDA1 | -
r_0915: phosphoribosylpyrophosphate amidotransferase | H2O + L-glutamine + PRPP => 5-phosphoribosylamine + diphosphate + L-glutamate | cytoplasm | 2.4.2.14 | ADE4 | -
r_0914: phosphoribosylglycinamidine synthetase | 5-phosphoribosylamine + ATP + L-glycine => 5-phospho-ribosyl-glycineamide + ADP + H+ + phosphate | cytoplasm | 6.3.3.1, 6.3.4.13 | ADE57 [ADE5,7] | -
r_0499: glycinamide ribotide transformylase | 10-formyl-THF + 5-phospho-ribosyl-glycineamide => 5'-phosphoribosyl-N-formylglycineamide + H+ + THF | cytoplasm | 2.1.2.2 | ADE8 | -
r_0079: 5'-phosphoribosylformyl glycinamidine synthetase | 5'-phosphoribosyl-N-formylglycineamide + ATP + H2O + L-glutamine => 5'-phosphoribosyl-N-formylglycineamidine + ADP + H+ + L-glutamate + phosphate | cytoplasm | 6.3.5.3 | ADE6 | -
r_0855: phopshoribosylaminoimidazole synthetase | 5'-phosphoribosyl-N-formylglycineamidine + ATP => 5'-phosphoribosyl-5-aminoimidazole + ADP + H+ + phosphate | cytoplasm | 6.3.3.1, 6.3.4.13 | ADE57 [ADE5,7] | -
r_0911: phosphoribosylaminoimidazole-carboxylase | 5'-phosphoribosyl-5-aminoimidazole + CO2 => H+ + phosphoribosyl-carboxy-aminoimidazole | cytoplasm | 4.1.1.21 | ADE2 | -
r_0908: phosphoribosyl amino imidazolesuccinocarbozamide synthetase | ATP + L-aspartate + phosphoribosyl-carboxy-aminoimidazole => 5'-phosphoribosyl-4-(N-succinocarboxamide)-5-aminoimidazole + ADP + 2 H+ + phosphate | cytoplasm | 6.3.2.6 | ADE1 | -
r_0151: adenylosuccinate lyase (AICAR) | 5'-phosphoribosyl-4-(N-succinocarboxamide)-5-aminoimidazole => AICAR + fumarate | cytoplasm | 4.3.2.2 | ADE13 | -
r_0912: phosphoribosylaminoimidazolecarboxamide formyltransferase | 10-formyl-THF + AICAR <=> phosphoribosyl-formamido-carboxamide + THF | cytoplasm | 2.1.2.3, 3.5.4.10 | ADE16 or ADE17 | -
r_0950: guanosine phosphorylase | guanosine + phosphate <=> alpha-D-ribose 1-phosphate(2-) + guanine | mitochondrion | 2.4.2.1 | PNP1 | 23670538
r_0970: ribonucleoside-triphosphate reductase (ATP) | ATP + H+ + TRX1 => dATP + H2O + TRX1 disulphide | cytoplasm | - | TRX2 | -
r_0972: ribonucleoside-triphosphate reductase (GTP) | GTP + H+ + TRX1 => dGTP + H2O + TRX1 disulphide | cytoplasm | - | TRX2 | -
r_1975: nucleoside-triphosphatase (dGTP) | dGTP + H2O => dGDP + H+ + phosphate | cytoplasm | - | - | -
r_0330: deoxyguanylate kinase (dGMP:ATP) | ATP + dGMP <=> ADP + dGDP | cytoplasm | 2.7.4.8 | GUK1 | -
r_0798: nucleoside diphosphate kinase | ATP + dGDP => ADP + dGTP | cytoplasm | 2.7.4.6 | YNK1 | -
r_4267: 2'-Deoxyguanosine 5'-triphosphate diphosphohydrolase | dGTP + H2O => dGMP + diphosphate + H+ | cytoplasm | 3.6.1.9 | HAM1 | -
r_1616: 5'-nucleotidase (dGMP) | dGMP + H2O => 2'-deoxyguanosine + phosphate | cytoplasm | - | YGK1 or YBR242W | -
r_1974: nucleoside-diphosphatase (dGDP) | dGDP + H2O => dGMP + H+ + phosphate | cytoplasm | - | - | -
r_0974: ribonucleotide reductase | ADP + H+ + TRX1 => dADP + H2O + TRX1 disulphide | cytoplasm | 1.17.4.1 | RNR1 or RNR4 or RNR3 or RNR2 | -
r_0975: ribonucleotide reductase | ADP + H+ + TRX1 => dADP + H2O + TRX1 disulphide | nucleus | 1.17.4.1 | RNR1 or RNR4 or RNR3 or RNR2 | -
r_0978: ribonucleotide reductase | GDP + H+ + TRX1 => dGDP + H2O + TRX1 disulphide | cytoplasm | 1.17.4.1 | RNR1 or RNR4 or RNR3 or RNR2 | -
r_0979: ribonucleotide reductase | GDP + H+ + TRX1 => dGDP + H2O + TRX1 disulphide | nucleus | 1.17.4.1 | RNR1 or RNR4 or RNR3 or RNR2 | -
r_1613: 5'-nucleotidase (AMP) | AMP + H2O => adenosine + phosphate | cytoplasm | - | - | -
r_0140: adenosine deaminase | adenosine + H+ + H2O => ammonium + inosine | cytoplasm | 3.5.4.2 | AAH1 | -
r_0142: adenosine kinase | adenosine + ATP => ADP + AMP + H+ | cytoplasm | 2.7.1.20 | ADO1 | -
r_1722: ATP deamination | ATP + H+ + H2O => ammonium + ITP | cytoplasm | - | - | -
r_0807: nucleoside triphosphatase | H2O + ITP => H+ + IDP + phosphate | cytoplasm | 3.6.1.5 | HAM1 | -
r_0793: nucleoside diphosphatase | H2O + IDP => H+ + IMP + phosphate | cytoplasm | 3.6.1.5 | YND1 | -
r_0801: nucleoside diphosphate kinase | ATP + IDP => ADP + ITP | cytoplasm | 2.7.4.6 | YNK1 | -
r_1724: ADP deamination | ADP + H+ + H2O => ammonium + IDP | cytoplasm | - | - | -
r_4157: ADP-ribose 1''-phosphate phosphatase (EC 3.1.3.84) (EC 3.2.2.-) ([Protein ADP-ribosylglutamate] hydrolase) | H2O + ADP-D-ribose 1''-phosphate <=> phosphate + ADP-ribose | cytoplasm | 3.1.3.84, 3.2.2.- | POA1 or PDL32 [YMR087W] | -
r_4160: ADP-ribose pyrophosphatase (EC 3.6.1.13) (ADP-ribose diphosphatase) (ADP-ribose phosphohydrolase) (Adenosine diphosphoribose pyrophosphatase) (ADPR-PPase) | H2O + ADP-ribose <=> AMP + 2 H+ + D-ribofuranose 5-phosphate | cytoplasm | 3.6.1.13 | YSA1 | -
r_4268: dTTP diphosphohydrolase | dTTP + H2O => diphosphate + dTMP + H+ | cytoplasm | 3.6.1.9 | HAM1 | -
r_4269: Inosine triphosphate pyrophosphatase (ITPase) (Inosine triphosphatase) (EC 3.6.1.9) (Hydroxylaminopurine sensitivity protein 1) (Non-canonical purine NTP pyrophosphatase) (Non-standard purine NTP pyrophosphatase) (Nucleoside-triphosphate diphosphatase) (Nucleoside-triphosphate pyrophosphatase) (NTPase) | H2O + 2'-deoxyribonucleoside 5'-triphosphate <=> diphosphate + H+ + 2'-deoxyribonucleoside 5'-phosphate | cytoplasm | 3.6.1.9 | HAM1 | -
r_4333: Polyphosphate phosphohydrolase | H2O + polyphosphate <=> H+ + 2 phosphate | cytoplasm | 3.6.1.10, 3.6.1.-, 3.6.1.11 | PPX1 or PPN1 | -
r_4347: Guanosine 3'-phosphate phosphohydrolase | H2O + 3'-GMP => guanosine + phosphate | cytoplasm | 3.1.3.6 | - | -
r_4376: adenosine 3'-phosphate phosphohydrolase | H2O + 3'-AMP => adenosine + phosphate | cytoplasm | 3.1.3.6 | - | -
r_4403: Triphosphate phosphohydrolase | H2O + triphosphate => diphosphate + phosphate | cytoplasm | 3.6.1.25 | PPX1 or PPN1 | -
r_4412: cyclic phosphodiesterase | H2O + 2',3'-cyclic GMP => H+ + guanosine 2'-monophosphate | cytoplasm | 3.1.4.37 | CPD1 | -
r_4345: alkaline phosphatase | H2O + guanosine 2'-monophosphate => guanosine + phosphate | cytoplasm | 3.1.3.- | - | -
r_4495: alkaline phosphatase | adenosine 2'-phosphate + H2O => adenosine + phosphate | cytoplasm | 3.1.3.- | - | -
r_4766: guanylate cyclase | GTP => 3',5'-cyclic GMP + diphosphate | cytoplasm | 4.6.1.2 | CYR1 | -
r_0036: 3',5'-cyclic-nucleotide phosphodiesterase | 3',5'-cyclic GMP + H2O => GMP + H+ | cytoplasm | 3.1.4.53 | PDE2 | -
r_4769: bis(5'-adenosyl)-triphosphatase | H2O + P(1),P(3)-bis(5'-adenosyl) triphosphate => ADP + AMP + 2 H+ | cytoplasm | 3.6.1.29 | HNT2 | -

Genes: PDE1, PDE2, ISN1, ADE6, AAH1, APT2, APT1, ADO1, AMD1, CYR1, FAP7, ADK1, ADK2, ADE13, ADE12, DAL2, DAL1, HNT2, APA2, APA1, GUK1, ADE8, GUA1, GUD1, HPT1, IMD2, IMD3, IMD4, ADE16, ADE17, YND1, YNK1, FUN12, DNM1, HAM1, GDA1, ADE57, ADE1, ADE2, ADE4, PNP1, TRX2, RNR1, RNR4, RNR3, RNR2, DAL3, XPT1, YGK1, YBR242W, PHM8, POA1, PDL32, YSA1, PPX1, PPN1, CPD1